AGORA2 Yersinia enterocolitica subsp palearctica 105 5Rr: Methane metabolism
Organism: Yersinia enterocolitica subsp palearctica 105 5Rr
5 reactions and 4 genes.

1. 6-phospho-3-hexuloisomerase (6P3HXI), EC 5.3.1.27
   D-arabino-6-Phospho-hex-3-ulose <=> D-Fructose 6-phosphate  (cytosol)
   Genes: WP_013650628.1 or YE105_RS20085
   MetaNetX MNXR85335

2. alpha,beta-Dihydroxyethyl-TPP:formaldehyde glycolaldehydetransferase (FALDGAT)
   alpha,beta-Dihydroxyethyl-ThDP + formaldehyde <=> glycerone + proton + Thiamine diphosphate  (cytosol)
   Genes: WP_005163551.1

3. D-Xylulose-5-phosphate:formaldehyde glycolaldehydetransferase (X5PGAT)
   formaldehyde + D-xylulose 5-phosphate(2-) <=> glycerone + Glyceraldehyde 3-phosphate  (cytosol)
   Genes: WP_005163551.1

4. formaldehyde dehydrogenase (FALDH2), EC 1.1.1, 1.1.1.284
   hydroxymethylglutathione + Nicotinamide adenine dinucleotide <=> S-formylglutathionate(1-) + proton + Nicotinamide adenine dinucleotide - reduced  (cytosol)
   Genes: YE105_RS07685
   MetaNetX MNXR2062

5. S-(hydroxymethyl)glutathione:NADP+ oxidoreductase (SHMGTyOX), EC 1.1.1.284
   S-(hydroxymethyl)glutathione(1-) + Nicotinamide adenine dinucleotide phosphate <=> S-formylglutathionate(1-) + proton + Nicotinamide adenine dinucleotide phosphate - reduced  (cytosol)
   Genes: YE105_RS07685
   MetaNetX MNXR8605

Genes: WP_013650628.1, YE105_RS20085, WP_005163551.1, YE105_RS07685